One subsystem of Microbacterium_sp__Leaf347_SEED_model (roschlec/phdproject), a genome-scale metabolic model of Microbacterium sp. Leaf347: 26 reactions and 41 genes.
The model file names no subsystems; reactions are grouped by the subsystem or pathway that their identifiers have in BiGG, VMH, KEGG or MetaCyc, so a group may be only a fragment of its pathway.

1. ATP:L-aspartate 4-phosphotransferase, EC 2.7.2.4
   ATP + L-Aspartate <=> ADP + 4-Phospho-L-aspartate  (cytosol_0)
   Genes: fig|1736347.4.peg.1492 or fig|1736347.4.peg.1832

2. L-Aspartate-4-semialdehyde:NADP+ oxidoreductase (phosphorylating), EC 1.2.1.11
   NADPH + H+ + 4-Phospho-L-aspartate => NADP + Phosphate + L-Aspartate4-semialdehyde  (cytosol_0)
   Genes: fig|1736347.4.peg.1493 or fig|1736347.4.peg.1493

3. L-Homoserine:NAD+ oxidoreductase, EC 1.1.1.3
   NAD + L-Homoserine <=> NADH + H+ + L-Aspartate4-semialdehyde  (cytosol_0)
   Genes: (fig|1736347.4.peg.2330 or fig|1736347.4.peg.1964) or (fig|1736347.4.peg.2330 or fig|1736347.4.peg.1964)

4. L-Homoserine:NADP+ oxidoreductase, EC 1.1.1.3
   NADP + L-Homoserine <=> NADPH + H+ + L-Aspartate4-semialdehyde  (cytosol_0)
   Genes: (fig|1736347.4.peg.1964 or fig|1736347.4.peg.2330) or (fig|1736347.4.peg.1964 or fig|1736347.4.peg.2330)

5. Aminoacetone:oxygen oxidoreductase(deaminating)(flavin-containing), EC 1.4.3.21, 1.4.3.4
   H2O + O2 + Aminoacetone => NH3 + H2O2 + 2-Oxopropanal  (cytosol_0)
   Genes: fig|1736347.4.peg.1647

6. ATP:L-homoserine O-phosphotransferase, EC 2.7.1.39
   ATP + L-Homoserine <=> ADP + H+ + O-Phospho-L-homoserine  (cytosol_0)
   Genes: fig|1736347.4.peg.1962 or fig|1736347.4.peg.1642

7. O phospho L homoserine phosphate lyase adding waterL threonine forming, EC 4.2.3.1, 4.2.99.2
   H2O + O-Phospho-L-homoserine => Phosphate + L-Threonine  (cytosol_0)
   Genes: fig|1736347.4.peg.1963

8. L threonine ammonia lyase 2 oxobutanoate forming, EC 4.3.1.19
   L-Threonine => NH3 + 2-Oxobutyrate  (cytosol_0)
   Genes: fig|1736347.4.peg.1213

9. L threonine acetaldehyde lyase glycine forming, EC 4.1.2.5
   L-Threonine <=> Glycine + Acetaldehyde  (cytosol_0)
   Genes: fig|1736347.4.peg.584

10. 5,10-Methylenetetrahydrofolate:glycine hydroxymethyltransferase, EC 2.1.2.1
   H2O + Glycine + 5-10-Methylenetetrahydrofolate <=> L-Serine + Tetrahydrofolate  (cytosol_0)
   Genes: fig|1736347.4.peg.374

11. L-serine ammonia-lyase, EC 4.2.1.13, 4.3.1.17, 4.3.1.19
   L-Serine => NH3 + Pyruvate  (cytosol_0)
   Genes: fig|1736347.4.peg.1029

12. L-Serine:pyruvate aminotransferase, EC 2.6.1.51
   Pyruvate + L-Serine <=> L-Alanine + Hydroxypyruvate  (cytosol_0)
   Genes: fig|1736347.4.peg.2126 and fig|1736347.4.peg.2126

13. L serine hydro lyase adding hydrogen sulfide L cysteine forming, EC 4.2.1.22
   L-Serine + H+ + H2S <=> H2O + L-Cysteine  (cytosol_0)
   Genes: fig|1736347.4.peg.1044

14. L serine hydro lyase adding 1 C indol 3 ylglycerol 3 phosphate L tryptophan and glyceraldehyde 3 phosphate forming, EC 4.2.1.20
   L-Serine + Indoleglycerol phosphate => H2O + L-Tryptophan + Glyceraldehyde3-phosphate  (cytosol_0)
   Genes: (fig|1736347.4.peg.84 and fig|1736347.4.peg.83) or fig|1736347.4.peg.2269

15. S aminomethyldihydrolipoylprotein 6S tetrahydrofolate aminomethyltransferase ammonia forming, EC 2.1.2.10
   Tetrahydrofolate + S-Aminomethyldihydrolipoylprotein => NH3 + 5-10-Methylenetetrahydrofolate + Dihydrolipolprotein  (cytosol_0)
   Genes: (fig|1736347.4.peg.2549 and fig|1736347.4.peg.2548) or fig|1736347.4.peg.549

16. dihydrolipoylprotein:NAD+ oxidoreductase, EC 1.8.1.4
   NAD + Dihydrolipolprotein <=> NADH + H+ + Lipoylprotein  (cytosol_0)
   Genes: (fig|1736347.4.peg.433 or fig|1736347.4.peg.2767) or (fig|1736347.4.peg.2549 and fig|1736347.4.peg.2550) or (unknown gene and fig|1736347.4.peg.2549 and unknown gene)

17. glycine lipoylprotein oxidoreductase decarboxylating and acceptor aminomethylating, EC 1.4.4.2
   Glycine + H+ + Lipoylprotein => CO2 + S-Aminomethyldihydrolipoylprotein  (cytosol_0)
   Genes: fig|1736347.4.peg.2550

18. L-Arginine:glycine amidinotransferase, EC 2.1.4.1
   Glycine + L-Arginine <=> Ornithine + Glycocyamine  (cytosol_0)
   Genes: fig|1736347.4.peg.645 or fig|1736347.4.peg.2666 or fig|1736347.4.peg.1672

19. O phospho L serine phosphohydrolase, EC 3.1.3.3
   H2O + phosphoserine => Phosphate + L-Serine  (cytosol_0)
   Genes: fig|1736347.4.peg.24

20. rxn12191, EC 1.1.1.-, 1.1.1.1
   NADP + Choline <=> NADPH + H+ + Betaine aldehyde  (cytosol_0)
   Genes: fig|1736347.4.peg.2356 or fig|1736347.4.peg.2426 or fig|1736347.4.peg.1330 or fig|1736347.4.peg.2534

21. choline dehydrogenase, EC 1.1.1.1
   NAD + Choline <=> NADH + H+ + Betaine aldehyde  (cytosol_0)
   Genes: (fig|1736347.4.peg.1323 or fig|1736347.4.peg.2319) or (fig|1736347.4.peg.2534 or fig|1736347.4.peg.1330 or fig|1736347.4.peg.2356 or fig|1736347.4.peg.2426)

22. L cystathionine cysteine lyase deaminating 2 oxobutanoate forming, EC 4.4.1.1
   H2O + Cystathionine => NH3 + L-Cysteine + 2-Oxobutyrate  (cytosol_0)
   Genes: fig|1736347.4.peg.1043

23. 3-Phosphoserine:2-oxoglutarate aminotransferase, EC 2.6.1.52
   2-Oxoglutarate + phosphoserine <=> L-Glutamate + 3-Phosphonooxypyruvate  (cytosol_0)
   Genes: fig|1736347.4.peg.1347

24. 3-Phospho-D-glycerate:NAD+ 2-oxidoreductase, EC 1.1.1.95
   NAD + 3-Phosphoglycerate <=> NADH + H+ + 3-Phosphonooxypyruvate  (cytosol_0)
   Genes: fig|1736347.4.peg.2144 or fig|1736347.4.peg.2440

25. ATP:(R)-glycerate 3-phosphotransferase, EC 2.7.1.31
   ATP + Glycerate <=> ADP + H+ + 3-Phosphoglycerate  (cytosol_0)
   Genes: fig|1736347.4.peg.686 or fig|1736347.4.peg.139

26. D-Glycerate-3-phosphate phosphohydrolase, EC 3.1.3.38
   H2O + 3-Phosphoglycerate <=> Phosphate + Glycerate  (cytosol_0)
   Genes: fig|1736347.4.peg.1811

Genes: fig|1736347.4.peg.1029, fig|1736347.4.peg.433, fig|1736347.4.peg.2767, fig|1736347.4.peg.2549, fig|1736347.4.peg.2550, fig|1736347.4.peg.1492, fig|1736347.4.peg.1832, fig|1736347.4.peg.686, fig|1736347.4.peg.139, fig|1736347.4.peg.374, fig|1736347.4.peg.1811, fig|1736347.4.peg.1647, fig|1736347.4.peg.2330, fig|1736347.4.peg.1964, fig|1736347.4.peg.1493, fig|1736347.4.peg.1213, fig|1736347.4.peg.2126, fig|1736347.4.peg.1962, fig|1736347.4.peg.1642, fig|1736347.4.peg.645, fig|1736347.4.peg.2666, fig|1736347.4.peg.1672, fig|1736347.4.peg.24, fig|1736347.4.peg.2356, fig|1736347.4.peg.2426, fig|1736347.4.peg.1330, fig|1736347.4.peg.2534, fig|1736347.4.peg.1963, fig|1736347.4.peg.1044, fig|1736347.4.peg.2144, fig|1736347.4.peg.2440, fig|1736347.4.peg.2548, fig|1736347.4.peg.549, fig|1736347.4.peg.1043, fig|1736347.4.peg.584, fig|1736347.4.peg.1323, fig|1736347.4.peg.2319, fig|1736347.4.peg.84, fig|1736347.4.peg.83, fig|1736347.4.peg.2269, fig|1736347.4.peg.1347

Subsystem: Glycine, serine and threonine metabolism